AGORA2 Streptococcus agalactiae CCUG 29376: Geraniol degradation
Organism: Streptococcus agalactiae CCUG 29376
3 reactions and 5 genes.

1. geranial:NAD+ oxidoreductase (GRNLOR)
   H2O + NAD+ + trans-Citral ⇌ Geranic acid + 2 H+ + NADH  (cytosol)
   Genes: SAG0055_RS118185 or WP_000542450.1

2. 3-hydroxy-5-methylhex-4-enoyl-CoA:NAD+ oxidoreductase (HMHOR)
   3-Hydroxy-5-methylhex-4-enoyl-CoA + NAD+ ⇌ 5-Methyl-3-oxo-4-hexenoyl-CoA + H+ + NADH  (cytosol)
   Genes: SAG0055_RS114055

3. 3-hydroxy-3-(4-methylpent-3-en-1-yl)glutaryl-CoA acetate-lyase (HMPGCOAAL)
   3-Hydroxy-3-(4-methylpent-3-en-1-yl)glutaryl-CoA ⇌ 7-Methyl-3-oxo-6-octenoyl-CoA + Acetate  (cytosol)
   Genes: WP_000654092.1 or SAG0055_RS115075